Alternate Carbon Metabolism in Cellulosimicrobium cellulans JZ5
Subsystem of EMBL GEMs Cellulosimicrobium cellulans JZ5, a genome-scale metabolic model of Cellulosimicrobium cellulans JZ5. It holds 90 reactions and 70 genes.
The model file names no subsystems; reactions are grouped by the subsystem or pathway that their identifiers have in BiGG, VMH, KEGG or MetaCyc, so a group may be only a fragment of its pathway.

reaction | equation | compartment | EC | gene rule | PMID
5DGLCNR: 5-dehydro-D-gluconate reductase | 5-Dehydro-D-gluconate + H+ + Nicotinamide adenine dinucleotide phosphate - reduced ⇌ D-Gluconate + Nicotinamide adenine dinucleotide phosphate | cytosol | 1.1.1.69 | WP_083259627.1 or WP_083260030.1 | -
GNK: Gluconokinase | ATP + D-Gluconate → 6-Phospho-D-gluconate + ADP + H+ | cytosol | 2.7.1.12 | WP_069387909.1 | -
A5PISO: Arabinose-5-phosphate isomerase | D-Ribulose 5-phosphate ⇌ D-Arabinose 5-phosphate | cytosol | 5.3.1.13 | - | -
ALDD19xr: Aldehyde dehydrogenase (phenylacetaldehyde, NAD) | H2O + Nicotinamide adenine dinucleotide + Phenylacetaldehyde ⇌ 2 H+ + Nicotinamide adenine dinucleotide - reduced + Phenylacetic acid | cytosol | 1.2.1.5 | WP_083259907.1 | -
ALDD3y: Aldehyde dehydrogenase (propanal, NADP) | H2O + Nicotinamide adenine dinucleotide phosphate + Propanal → 2 H+ + Nicotinamide adenine dinucleotide phosphate - reduced + Propionate (n-C3:0) | cytosol | - | WP_069386441.1 | -
AMANK: N-acetyl-D-mannosamine kinase | N-Acetyl-D-mannosamine + ATP → N-Acetyl-D-mannosamine 6-phosphate + ADP + H+ | cytosol | 2.7.1.60 | - | -
AMANAPEr: N-acetylmannosamine 6-phosphate epimerase | N-Acetyl-D-mannosamine 6-phosphate ⇌ N-Acetyl-D-glucosamine 6-phosphate | cytosol | 5.1.3.9 | - | -
ARAI: L-arabinose isomerase | L-Arabinose ⇌ L-Ribulose | cytosol | 5.3.1.4 | WP_069385483.1 | -
RBK_L1: L-ribulokinase (L-ribulose) | ATP + L-Ribulose → ADP + H+ + L-Ribulose 5-phosphate | cytosol | 2.7.1.16 | WP_069385485.1 | -
RBP4E: L-ribulose-phosphate 4-epimerase | L-Ribulose 5-phosphate ⇌ D-Xylulose 5-phosphate | cytosol | 5.1.3.4 | WP_069385484.1 | -
ARGDr: Arginine deiminase | L-Arginine + H2O → L-Citrulline + Ammonium | cytosol | 3.5.3.6 | WP_083259786.1 | -
CDGUNPD: 3,5-cyclic-nucleotide phosphodiesterase | H2O + Cyclic diguanosine monophosphate → H+ + 5-Phosphoguanylyl(3->5)guanosine | cytosol | - | WP_069387360.1 or WP_083259510.1 or WP_083260043.1 | -
CYTDH: Cytidine hydrolase | Cytidine + H2O → Cytosine + D-Ribose | cytosol | 3.2.2.8 | WP_083259483.1 | -
RBK: Ribokinase | ATP + D-Ribose → ADP + H+ + Alpha-D-Ribose 5-phosphate | cytosol | 2.7.1.15 | WP_069385960.1 or WP_069386036.1 or WP_069387107.1 or WP_083260029.1 | -
G6PDA: Glucosamine-6-phosphate deaminase | D-Glucosamine 6-phosphate + H2O → D-Fructose 6-phosphate + Ammonium | cytosol | 3.5.99.6 | WP_069385955.1 | -
MAN6PI: Mannose-6-phosphate isomerase | D-Mannose 6-phosphate ⇌ D-Fructose 6-phosphate | cytosol | 5.3.1.8 | WP_069385614.1 or WP_069385932.1 or WP_069386684.1 | -
GALCTD: Galactarate dehydratase | D-Galactarate → 5-Dehydro-4-deoxy-D-glucarate + H2O | cytosol | 4.2.1.42 | WP_069385799.1 | -
GLCRAL: 5-dehydro-4-deoxyglucarate aldolase | 5-Dehydro-4-deoxy-D-glucarate → 2-Hydroxy-3-oxopropanoate + Pyruvate | cytosol | 4.1.2.20 | - | -
HPYRI: Hydroxypyruvate isomerase | Hydroxypyruvate ⇌ 2-Hydroxy-3-oxopropanoate | cytosol | 5.3.1.22 | WP_083259827.1 | -
TRSARr: Tartronate semialdehyde reductase | 2-Hydroxy-3-oxopropanoate + H+ + Nicotinamide adenine dinucleotide - reduced ⇌ (R)-Glycerate + Nicotinamide adenine dinucleotide | cytosol | 1.1.1.60 | WP_069385271.1 | -
MCITL2: Methylisocitrate lyase | Methylisocitrate ⇌ Pyruvate + Succinate | cytosol | 4.1.3.30 | WP_069386653.1 | -
GALS3: A-galactosidase (melibiose) | H2O + Melibiose → D-Galactose + D-Glucose | cytosol | 3.2.1.22 | WP_069386179.1 or WP_069386538.1 or WP_083259543.1 | -
GALKr: Galactokinase | ATP + D-Galactose ⇌ ADP + Alpha-D-Galactose 1-phosphate + H+ | cytosol | 2.7.1.6 | WP_083259703.1 | -
UGLT: UDPglucose--hexose-1-phosphate uridylyltransferase | Alpha-D-Galactose 1-phosphate + UDPglucose ⇌ D-Glucose 1-phosphate + UDPgalactose | cytosol | 2.7.7.12 | - | -
PGMT: Phosphoglucomutase | D-Glucose 1-phosphate ⇌ D-Glucose 6-phosphate | cytosol | 5.4.2.5 | WP_069386051.1 | -
TRE6PS: Alpha,alpha-trehalose-phosphate synthase (UDP-forming) | D-Glucose 6-phosphate + UDPglucose → H+ + Alpha,alpha'-Trehalose 6-phosphate + UDP | cytosol | 2.4.1.15 | WP_069386349.1 | -
TRE6PH: Trehalose-6-phosphate hydrolase | H2O + Alpha,alpha'-Trehalose 6-phosphate → D-Glucose 6-phosphate + D-Glucose | cytosol | 3.2.1.93 | WP_083259552.1 | -
XYLI2: Xylose isomerase | D-Glucose ⇌ D-Fructose | cytosol | 5.3.1.5 | WP_069385796.1 | -
HEX7: Hexokinase (D-fructose:ATP) | ATP + D-Fructose → ADP + D-Fructose 6-phosphate + H+ | cytosol | 2.7.1.4 | WP_083259708.1 | -
TRE6PP: Trehalose-phosphatase | H2O + Alpha,alpha'-Trehalose 6-phosphate → Phosphate + Trehalose | cytosol | 3.1.3.12 | WP_083259720.1 | -
MTI: Maltose trehalose isomerase | Trehalose ⇌ Maltose | cytosol | 5.4.99.16 | WP_069385736.1 or WP_069385745.1 | -
AMALT1: Amylomaltase (maltotriose) | Maltose + Maltotriose → D-Glucose + Maltotetraose | cytosol | 2.4.1.25 | WP_069387605.1 | -
AMALT2: Amylomaltase (maltotetraose) | Maltose + Maltotetraose → D-Glucose + Maltopentaose | cytosol | 2.4.1.25 | WP_069387605.1 | -
AMALT3: Amylomaltase (maltopentaose) | Maltose + Maltopentaose → D-Glucose + Maltohexaose | cytosol | 2.4.1.25 | WP_069387605.1 | -
AMALT4: Amylomaltase (maltohexaose) | Maltose + Maltohexaose → D-Glucose + Maltoheptaose | cytosol | 2.4.1.25 | WP_069387605.1 | -
MLTG5: Maltodextrin glucosidase (maltoheptaose) | H2O + Maltoheptaose → D-Glucose + Maltohexaose | cytosol | 3.2.1.20 | WP_069386538.1 or WP_083259543.1 or WP_083259552.1 | -
MLTG4: Maltodextrin glucosidase (maltohexaose) | H2O + Maltohexaose → D-Glucose + Maltopentaose | cytosol | 3.2.1.20 | WP_069386538.1 or WP_083259543.1 or WP_083259552.1 | -
MLTG3: Maltodextrin glucosidase (maltopentaose) | H2O + Maltopentaose → D-Glucose + Maltotetraose | cytosol | 3.2.1.74 | WP_069386538.1 or WP_083259543.1 or WP_083259552.1 | -
MLTG2: Maltodextrin glucosidase (maltotetraose) | H2O + Maltotetraose → D-Glucose + Maltotriose | cytosol | - | WP_069386538.1 or WP_083259543.1 or WP_083259552.1 | -
MLTG1: Maltodextrin glucosidase (maltotriose) | H2O + Maltotriose → D-Glucose + Maltose | cytosol | 3.2.1.20 | WP_069386538.1 or WP_083259543.1 or WP_083259552.1 | -
MOTS1: Maltooligosyltrehalose synthase (maltotetraose) | Maltotetraose → Maltosyltrehalose | cytosol | - | - | -
MOTH1: Maltooligosyltrehalose trehalohydrolase (maltosyltrehalose) | H2O + Maltosyltrehalose → Maltose + Trehalose | cytosol | - | WP_083259818.1 | -
MOTS2: Maltooligosyltrehalose synthase (maltopentaose) | Maltopentaose → Maltotriosyltrehalose | cytosol | - | - | -
MOTH2: Maltooligosyltrehalose trehalohydrolase (maltotriosyltrehalose) | H2O + Maltotriosyltrehalose → Maltotriose + Trehalose | cytosol | - | WP_083259818.1 | -
MOTS3: Maltooligosyltrehalose synthase (maltohexaose) | Maltohexaose → Maltotetraosyltrehalose | cytosol | - | - | -
MOTH3: Maltooligosyltrehalose trehalohydrolase (maltotetraosyltrehalose) | H2O + Maltotetraosyltrehalose → Maltotetraose + Trehalose | cytosol | - | WP_083259818.1 | -
MOTS4: Maltooligosyltrehalose synthase (maltoheptaose) | Maltoheptaose → Maltopentaosyltrehalose | cytosol | - | - | -
MOTH4: Maltooligosyltrehalose trehalohydrolase (maltopentaosyltrehalose) | H2O + Maltopentaosyltrehalose → Maltopentaose + Trehalose | cytosol | - | WP_083259818.1 | -
UDPG4E: UDPglucose 4-epimerase | UDPglucose ⇌ UDPgalactose | cytosol | 5.1.3.2 | WP_069385444.1 or WP_069386065.1 | -
GLCRD: Glucarate dehydratase | D-Glucarate → 5-Dehydro-4-deoxy-D-glucarate + H2O | cytosol | 4.2.1.40 | WP_069385265.1 or WP_069385269.1 | -
GLYCTO2: Glycolate oxidase | Glycolate + Ubiquinone-8 → Glyoxylate + Ubiquinol-8 | cytosol | - | WP_069387098.1 | -
GLYCTO3: Glycolate oxidase | Glycolate + Menaquinone 8 → Glyoxylate + Menaquinol 8 | cytosol | - | WP_069387098.1 | -
GLYCTO4: Glycolate oxidase | 2-Demethylmenaquinone 8 + Glycolate → 2-Demethylmenaquinol 8 + Glyoxylate | cytosol | - | WP_069387098.1 | -
GUI1: Glucuronate isomerase (D-glucuronate) | D-Glucuronate ⇌ D-Fructuronate | cytosol | 5.3.1.12 | WP_069386931.1 | -
MANAO: Mannonate oxidoreductase | D-Mannonate + Nicotinamide adenine dinucleotide ⇌ D-Fructuronate + H+ + Nicotinamide adenine dinucleotide - reduced | cytosol | 1.1.1.57 | WP_083259766.1 | -
GUI2: Glucuronate isomerase (D-galacturonate) | D-Galacturonate ⇌ D-Tagaturonate | cytosol | 5.3.1.12 | WP_069386931.1 | -
HPYRRx: Hydroxypyruvate reductase (NADH) | H+ + Hydroxypyruvate + Nicotinamide adenine dinucleotide - reduced → (R)-Glycerate + Nicotinamide adenine dinucleotide | cytosol | 1.1.1.81 | WP_069387576.1 | -
IDOND: L-idonate 5-dehydrogenase | 5-Dehydro-D-gluconate + H+ + Nicotinamide adenine dinucleotide - reduced ⇌ L-Idonate + Nicotinamide adenine dinucleotide | cytosol | 1.1.1.366 | WP_069388260.1 | -
IDOND2: L-indonate 5-dehydrogenase (NADP) | 5-Dehydro-D-gluconate + H+ + Nicotinamide adenine dinucleotide phosphate - reduced → L-Idonate + Nicotinamide adenine dinucleotide phosphate | cytosol | 1.1.1.264 | WP_069388260.1 | -
INOSR: Ketoinositol reductase | Myo-Inositol + Nicotinamide adenine dinucleotide phosphate ⇌ H+ + Nicotinamide adenine dinucleotide phosphate - reduced + 2-Inosose | cytosol | - | WP_069387010.1 or WP_083259767.1 | -
LACZ: B-galactosidase | H2O + Lactose → D-Galactose + D-Glucose | cytosol | 3.2.1.23 | WP_083259610.1 | -
LACZpp: B-galactosidase | H2O + Lactose → D-Galactose + D-Glucose | periplasm | 3.2.1.23 | - | -
MMM: Methylmalonyl-CoA mutase | Succinyl-CoA → (S)-Methylmalonyl-CoA | cytosol | - | - | -
MNNH: D-mannonate hydrolyase | D-Mannonate → 2-Dehydro-3-deoxy-D-gluconate + H2O | cytosol | 4.2.1.8 | WP_069386594.1 | -
DDGLK: 2-dehydro-3-deoxygluconokinase | 2-Dehydro-3-deoxy-D-gluconate + ATP → 2-Dehydro-3-deoxy-D-gluconate 6-phosphate + ADP + H+ | cytosol | 2.7.1.45 | WP_069386433.1 | -
OBTFL: 2-Oxobutanoate formate lyase | 2-Oxobutanoate + Coenzyme A → Formate + Propanoyl-CoA | cytosol | 2.3.1.54 | WP_069387108.1 or (WP_069387108.1 and WP_083259882.1) | -
FORCT: Formyl-CoA Transferase | Formyl-CoA + Oxalate ⇌ Formate + Oxalyl-CoA | cytosol | 2.8.3.16 | WP_069386214.1 | -
OXCDC: Oxalyl-CoA decarboxylase | H+ + Oxalyl-CoA → CO2 + Formyl-CoA | cytosol | 4.1.1.8 | - | -
MCITS: 2-methylcitrate synthase | H2O + Oxaloacetate + Propanoyl-CoA → 2-Methylcitrate + Coenzyme A + H+ | cytosol | 2.3.3.5 | - | -
MCITD: 2-methylcitrate dehydratase | 2-Methylcitrate → Cis-2-Methylaconitate + H2O | cytosol | 4.2.1.79 | WP_083259780.1 | -
MICITDr: 2-methylisocitrate dehydratase | Cis-2-Methylaconitate + H2O ⇌ Methylisocitrate | cytosol | 4.2.1.99 | - | -
PMANM: Phosphomannomutase | D-Mannose 1-phosphate ⇌ D-Mannose 6-phosphate | cytosol | 5.4.2.8 | WP_069386397.1 or WP_069386767.1 or WP_083259957.1 | -
MN6PP: Mannose 6-phosphate phosphatase | H2O + D-Mannose 6-phosphate → D-Mannose + Phosphate | cytosol | - | WP_069387619.1 | -
HEX4: Hexokinase (D-mannose:ATP) | ATP + D-Mannose → ADP + H+ + D-Mannose 6-phosphate | cytosol | 2.7.1.7 | - | -
PPM2: Phosphopentomutase 2 (deoxyribose) | 2-Deoxy-D-ribose 1-phosphate ⇌ 2-Deoxy-D-ribose 5-phosphate | cytosol | 5.4.2.7 | - | -
DRPA: Deoxyribose-phosphate aldolase | 2-Deoxy-D-ribose 5-phosphate → Acetaldehyde + Glyceraldehyde 3-phosphate | cytosol | 4.1.2.4 | WP_069387400.1 | -
ALDD2x: Aldehyde dehydrogenase (acetaldehyde, NAD) | Acetaldehyde + H2O + Nicotinamide adenine dinucleotide → Acetate + 2 H+ + Nicotinamide adenine dinucleotide - reduced | cytosol | 1.2.1.5 | WP_069386441.1 or WP_083259907.1 | -
ALDD2y: Aldehyde dehydrogenase (acetaldehyde, NADP) | Acetaldehyde + H2O + Nicotinamide adenine dinucleotide phosphate → Acetate + 2 H+ + Nicotinamide adenine dinucleotide phosphate - reduced | cytosol | 1.2.1.5 | WP_069386441.1 | -
RMI: L-rhamnose isomerase | L-Rhamnose ⇌ L-Rhamnulose | cytosol | 5.3.1.14 | WP_069385398.1 | -
RMK: Rhamnulokinase | ATP + L-Rhamnulose → ADP + H+ + L-Rhamnulose 1-phosphate | cytosol | 2.7.1.5 | WP_069385396.1 | -
RMPA: Rhamnulose-1-phosphate aldolase | L-Rhamnulose 1-phosphate ⇌ Dihydroxyacetone phosphate + L-Lactaldehyde | cytosol | 4.1.2.19 | - | -
ALKP: Alkaline phosphatase | Dihydroxyacetone phosphate + H2O → Dihydroxyacetone + Phosphate | cytosol | 3.1.3.2 | WP_069387675.1 or WP_083259668.1 | -
LCADi: Lactaldehyde dehydrogenase | H2O + L-Lactaldehyde + Nicotinamide adenine dinucleotide → 2 H+ + L-Lactate + Nicotinamide adenine dinucleotide - reduced | cytosol | 1.2.1.22 | WP_069386441.1 or WP_083259907.1 | -
SUCR: Sucrose hydrolyzing enzyme | H2O + Sucrose → D-Fructose + D-Glucose | cytosol | 3.2.1.48 | WP_083259552.1 | -
URIH: Uridine hydrolase | H2O + Uridine → D-Ribose + Uracil | cytosol | 3.2.2.3 | WP_083259483.1 | -
VOR3b: 3-methyl-2-oxopentanoate dehydrogenase (ferredoxin) | (S)-3-Methyl-2-oxopentanoate + Coenzyme A + Ferredoxin (oxidized form 4:2) ⇌ CO2 + H+ + 2-Methylbutanoyl-CoA + Ferredoxin (reduced form 4:2) | cytosol | - | - | -
XYLI1: Xylose isomerase | D-Xylose ⇌ D-Xylulose | cytosol | 5.3.1.5 | WP_069385796.1 | -
XYLK: Xylulokinase | ATP + D-Xylulose → ADP + H+ + D-Xylulose 5-phosphate | cytosol | 2.7.1.17 | WP_069385804.1 or WP_083260105.1 | -
G3PT: Glycerol-3-phosphatase | Glycerol 3-phosphate + H2O → Glycerol + Phosphate | cytosol | 3.1.3.21 | WP_069386870.1 | -
GLYK: Glycerol kinase | ATP + Glycerol → ADP + Glycerol 3-phosphate + H+ | cytosol | 2.7.1.30 | WP_069387720.1 | -